Exchange and demand reactions in Enterococcus phoeniculicola ATCC BAA 412
Subsystem of EMBL GEMs Enterococcus phoeniculicola ATCC BAA 412, a genome-scale metabolic model of Enterococcus phoeniculicola ATCC BAA 412. It holds 171 reactions.

Boundary reactions, extracellular space, both ways: (S)-Propane-1,2-diol; D-Glucose; H2O; 2',3'-Cyclic AMP; 2',3'-Cyclic CMP; 2',3'-Cyclic GMP; 2',3'-Cyclic UMP; H+; 2 Hydroxymethyl phenol; 2-Phosphoglycolate; L-Leucine; 3'-AMP; 3'-cmp; 3'-GMP; 3'-UMP; L-Alanine; Chloride; 5-Dehydro-D-gluconate; Dextrin; L-Arabinose; L Arabinitol; 4-Aminobutanoate; Acetoacetate; Acetaldehyde; Choline; N-Acetylmuramate; Phosphate; Riboflavin; R Acetoin; Adenosine; Ammonium; Adenine; L-Malate; D-Alanyl-D-alanine; L-Cysteine; D-Alanine; L-Glutamine; L-Serine; L-Threonine; L-Arginine; Allantoin; Cys-Gly; Maltose; D Arabinose; Fe3+; Arbutin; Ornithine; L-Ascorbate; L-Aspartate; L-Phenylalanine; Potassium; L-Proline; Cellobiose; Methanol; Alpha Methyl D glucoside; Beta Methylglucoside; Butyrate (n-C4:0); Benzyl alcohol; Benzoate; Calcium; Choline sulfate; Citrate; Magnesium; Mn2+; Co2+; Zinc; Succinate; Formate; CO2; L-Carnitine; Cytosine; Cu2+; O2; L-Glutamate; D-Lactate; Dimethyl sulfide; Dimethyl sulfoxide; Deoxyribose; D-Galacturonate; Ethanolamine; Fe2+; Enterochelin; Fe-enterobactin; Folate; D-Fructose; Fumarate; D-Galactose; D-Galactonate; Galactitol; D-Glucosamine; Reduced glutathione; D-Gluconate; D-Glucuronate; Beta-1,3/1,4-glucan (Barley, n=6, Glc beta1->3,4 Glc); Beta-1,3/1,4-glucan (Barley, n=4, Glc beta1->3,4 Glc); Glycerol 3-phosphate; D-Glyceraldehyde; Glycine betaine; Glycerol; Guanosine; Oxidized glutathione; Hydrogen peroxide; Guanine; Hydrogen sulfide; 3-hydroxycinnamic acid; L-Histidine; 4-Hydroxyphenylacetate; 3-(3-hydroxy-phenyl)propionate; Hydroquinone; Hypoxanthine; Isocitrate; L-Idonate; L-Isoleucine; Myo-Inositol; Alpha L Arabinan; Lactose; Laminaribiose; Maltoheptaose; D-Mannose; Mannotetraose; Two linked disacharide pentapeptide murein units (uncrosslinked, middle of chain); Two disacharide linked murein units, pentapeptide crosslinked tetrapeptide (A2pm->D-ala) (middle of chain); Two disacharide linked murein units, pentapeptide corsslinked tripeptide (A2pm->A2pm) (middle of chain); Three linked disacharide pentapeptide murein units (uncrosslinked, middle of chain); Three disacharide linked murein units (pentapeptide crosslinked tetrapeptide (A2pm->D-ala) tetrapeptide corsslinked tetrapeptide (A2pm->D-ala)) (middle of chain); Two disacharide linked murein units, tetrapeptide corsslinked tetrapeptide (A2pm->D-ala) (middle of chain); Three disacharide linked murein units (tetrapeptide crosslinked tetrapeptide (A2pm->D-ala) & tetrapeptide corsslinked tetrapeptide (A2pm->D-ala)) (middle of chain); Two linked disacharide pentapeptide and tetrapeptide murein units (uncrosslinked, middle of chain); Two linked disacharide tetrapeptide murein units (uncrosslinked, middle of chain); Two linked disacharide tetrapeptide and tripeptide murein units (uncrosslinked, middle of chain); Two linked disacharide pentapeptide and tripeptide murein units (uncrosslinked, middle of chain); Melibiose; L-Methionine; L Methionine S oxide; L methionine R oxide; Undecaprenyl-diphospho-N-acetylmuramoyl-(N-acetylglucosamine)-L-ala-D-glu-meso-2,6-diaminopimeloyl-D-ala-D-ala; Undecaprenyl diphosphate; Methanesulfonate; Nicotinate; NMN; Nitrite; Undecaprenyl diphosphate galactose-rhamnose-mannose-abequose-acetyl; Phthiocerol dimycocerosate A (Mtb); Putrescine; Pyruvate; Sulfate; Urate; L-Tryptophan; L-Valine; Raffinose.
Boundary reactions, extracellular space, both ways: Spermidine; Urea; D-Ribose; Salicin; L Sorbose; Sulfur; Sucrose; L-tartrate; Tetrathionate; Thiamin; Trehalose; Undecaprenyl phosphate; Uracil; Xanthine; Xylotriose; D-Xylose; Xylobiose.
Boundary reactions, cytosol, leaves the system: 5'-deoxyribose; Lipoate (protein bound); (2R,4S)-2-methyl-2,3,3,4-tetrahydroxytetrahydrofuran; Siroheme.